Reactions with no subsystem in Bacteroides rodentium (part 2 of 2)
Subsystem of . (ModelSEED/MicrobiomeNotebooks), a genome-scale metabolic model of Bacteroides rodentium. It holds 265 reactions and 252 genes.

125. 7-methyl-trans-oct-2-enoyl-ACP:NAD+ oxidoreductase (A-specific), EC 1.3.1.0
   NADH + H+ + 7-methyl-trans-oct-2-enoyl-ACP => NAD + 7-methyl-octanoyl-ACP  (cytosol)
   Genes: JCDIFE_08920

126. aminopeptidase, EC 3.4.13.18
   H2O + Ala-Leu => L-Alanine + L-Leucine  (cytosol)
   Genes: JCDIFE_06320 or JCDIFE_13620

127. isotetradecanoyl-lipoteichoic acid synthesis (n=24), linked, unsubstituted, EC 2.7.8.12
   24 CDPglycerol + Diglucosyl-1,2 diisotetradecanoylglycerol <=> 24 CMP + 24 H+ + Isotetradecanoyllipoteichoic acid (n=24), linked, unsubstituted  (cytosol)
   Genes: JCDIFE_05425

128. isotetradecanoyl-lipoteichoic acid synthesis (n=24), linked, N-acetylglucosamine substituted, EC 2.7.8.-
   24 UDP-N-acetylglucosamine + Isotetradecanoyllipoteichoic acid (n=24), linked, unsubstituted <=> 24 UDP + Isotetradecanoyllipoteichoic acid (n=24), linked, N-acetyl-D-glucosamine  (cytosol)
   Genes: JCDIFE_07565 or JCDIFE_12245 or JCDIFE_16025 or JCDIFE_18630

129. FACOAL170(anteiso), EC 6.2.1.3
   ATP + CoA + fa12 => PPi + AMP + fa12coa  (cytosol)
   Genes: JCDIFE_00050 or JCDIFE_02655 or JCDIFE_03260 or JCDIFE_13025 or JCDIFE_15990

130. 14-methyl-3-oxo-pentadecanoyl-ACP:NADP+ oxidoreductase, EC 1.1.1.0
   NADPH + H+ + 14-methyl-3-oxo-pentadecanoyl-ACP <=> NADP + 14-methyl-3-hydroxy-pentadecanoyl-ACP  (cytosol)
   Genes: JCDIFE_06630

131. polyphosphate kinase, EC 2.7.4.1
   ATP + Phosphate <=> ADP + PPi  (cytosol)
   Genes: JCDIFE_10345

132. dTDP-6-deoxy-L-mannose:NADP+ 4-oxidoreductase, EC 1.1.1.133
   NADP + GDP-L-rhamnose <=> NADPH + H+ + GDP-4-oxo-L-rhamnose  (cytosol)
   Genes: JCDIFE_07605 or JCDIFE_14530 or JCDIFE_18675 or JCDIFE_20340

133. 6-methyl-3-oxo-octanoyl-ACP:NADP+ oxidoreductase, EC 1.1.1.0
   NADPH + H+ + 6-methyl-3-oxo-octanoyl-ACP <=> NADP + 6-methyl-3-hydroxy-octanoyl-ACP  (cytosol)
   Genes: JCDIFE_06630

134. phosphatidylglycerol phosphate phosphatase (n-C18:0), EC 3.1.3.27
   H2O + Phosphatidylglycerophosphate dioctadecanoyl => Phosphate + H+ + Phosphatidylglycerol dioctadecanoyl  (cytosol)
   Genes: JCDIFE_19055

135. phosphatidylglycerol phosphate phosphatase (n-C14:1), EC 3.1.3.27
   H2O + Phosphatidylglycerophosphate ditetradec-7-enoyl => Phosphate + H+ + Phosphatidylglycerol ditetradec-7-enoyl  (cytosol)
   Genes: JCDIFE_19055

136. isoheptadecanoyl-Phosphatidylglycerophosphate phosphohydrolase, EC 3.1.3.27
   H2O + Diisoheptadecanoylphosphatidylglycerophosphate => Phosphate + H+ + Diisoheptadecanoylphosphatidylglycerol  (cytosol)
   Genes: JCDIFE_19055

137. 12-methyl-3-oxo-tetra-decanoyl-ACP:NADP+ oxidoreductase, EC 1.1.1.0
   NADPH + H+ + 12-methyl-3-oxo-tetra-decanoyl-ACP <=> NADP + 12-methyl-3-hydroxy-tetra-decanoyl-ACP  (cytosol)
   Genes: JCDIFE_06630

138. isohexadecanoyl-Diacylglycerol kinase, EC 2.7.1.107
   ATP + 1,2-Diisohexadecanoyl-sn-glycerol => ADP + 1,2-diisohexadecanoyl-sn-glycerol 3-phosphate  (cytosol)
   Genes: JCDIFE_15905

139. isohexadecanoyl-phosphatidate cytidylyltransferase, EC 2.7.7.41
   CTP + 1,2-diisohexadecanoyl-sn-glycerol 3-phosphate => PPi + H+ + CDP-1,2-diisohexadecanoylglycerol  (cytosol)
   Genes: JCDIFE_08570

140. diacylglycerol kinase (n-C18:0), EC 2.7.1.107
   ATP + 1,2-Diacyl-sn-glycerol dioctadecanoyl => ADP + 1,2-dioctadecanoyl-sn-glycerol 3-phosphate  (cytosol)
   Genes: JCDIFE_15905

141. CDP-diacylglycerol synthetase (n-C18:0), EC 2.7.7.41
   CTP + 1,2-dioctadecanoyl-sn-glycerol 3-phosphate => PPi + H+ + CDP-1,2-dioctadecanoylglycerol  (cytosol)
   Genes: JCDIFE_08570

142. 14-methyl-3-oxo-hexa-decanoyl-ACP:NADP+ oxidoreductase, EC 1.1.1.0
   NADPH + H+ + 14-methyl-3-oxo-hexa-decanoyl-ACP <=> NADP + 14-methyl-3-hydroxy-hexa-decanoyl-ACP  (cytosol)
   Genes: JCDIFE_06630

143. 14-methyl-3-hydroxy-hexa-decanoyl-ACP hydro-lyase, EC 4.2.1.0
   14-methyl-3-hydroxy-hexa-decanoyl-ACP <=> H2O + 14-methyl-trans-hexa-dec-2-enoyl-ACP  (cytosol)
   Genes: JCDIFE_09390

144. 14-methyl-trans-hexa-dec-2-enoyl-ACP:NAD+ oxidoreductase (A-specific), EC 1.3.1.0
   NADH + H+ + 14-methyl-trans-hexa-dec-2-enoyl-ACP => NAD + 14-methyl-hexa-decanoyl-ACP  (cytosol)
   Genes: JCDIFE_08920

145. Adenosine 3',5'-bisphosphate 3'-phosphohydrolase, EC 3.1.3.7
   H2O + Adenosine 3-5-bisphosphate => Phosphate + AMP  (cytosol)
   Genes: JCDIFE_18000 or JCDIFE_00370

146. NADH:hydrogen-peroxide oxidoreductase, EC 1.11.1.1
   NADH + H2O2 + H+ => 2 H2O + NAD  (cytosol)
   Genes: JCDIFE_04935 and JCDIFE_04935 and JCDIFE_04940

147. fatty-acid--CoA ligase (hexadecenoate), peroxisomal
   ATP + CoA + hexadecenoate => PPi + AMP + Hexadecenoyl-CoA  (cytosol)
   Genes: JCDIFE_00050 or JCDIFE_02655 or JCDIFE_03260 or JCDIFE_13025 or JCDIFE_15990

148. 1-Deoxy-D-xylulose kinase, EC 2.7.1.-
   ATP + 1-Deoxy-D-xylulose => ADP + H+ + 1-deoxy-D-xylulose5-phosphate  (cytosol)
   Genes: JCDIFE_14955

149. 11-methyl-3-oxo-dodecanoyl-ACP:NADP+ oxidoreductase, EC 1.1.1.0
   NADPH + H+ + 11-methyl-3-oxo-dodecanoyl-ACP <=> NADP + 11-methyl-3-hydroxy-dodecanoyl-ACP  (cytosol)
   Genes: JCDIFE_06630

150. 11-methyl-3-hydroxy-dodecanoyl-ACP hydro-lyase, EC 4.2.1.0
   11-methyl-3-hydroxy-dodecanoyl-ACP <=> H2O + 11-methyl-trans-dodec-2-enoyl-ACP  (cytosol)
   Genes: JCDIFE_09390

151. 11-methyl-trans-dodec-2-enoyl-ACP:NAD+ oxidoreductase (A-specific), EC 1.3.1.0
   NADH + H+ + 11-methyl-trans-dodec-2-enoyl-ACP => NAD + 11-methyl-dodecanoyl-ACP  (cytosol)
   Genes: JCDIFE_08920

152. 15-methyl-3-oxo-hexa-decanoyl-ACP:NADP+ oxidoreductase, EC 1.1.1.0
   NADPH + H+ + 15-methyl-3-oxo-hexa-decanoyl-ACP <=> NADP + 15-methyl-3-hydroxy-hexa-decanoyl-ACP  (cytosol)
   Genes: JCDIFE_06630

153. 15-methyl-3-hydroxy-hexa-decanoyl-ACP hydro-lyase, EC 4.2.1.0
   15-methyl-3-hydroxy-hexa-decanoyl-ACP <=> H2O + 15-methyl-trans-hexa-dec-2-enoyl-ACP  (cytosol)
   Genes: JCDIFE_09390

154. 15-methyl-trans-hexa-dec-2-enoyl-ACP:NAD+ oxidoreductase (A-specific), EC 1.3.1.0
   NADH + H+ + 15-methyl-trans-hexa-dec-2-enoyl-ACP => NAD + 15-methyl-hexa-decanoyl-ACP  (cytosol)
   Genes: JCDIFE_08920

155. 1-octadec-7-enoyl-sn-glycerol 3-phosphate O-acyltransferase (n-C18:1), EC 2.3.1.51
   H+ + Octadecenoyl-ACP + 1-octadec-11-enoyl-sn-glycerol 3-phosphate => ACP + 1,2-dioctadec-11-enoyl-sn-glycerol 3-phosphate  (cytosol)
   Genes: JCDIFE_18915

156. anteisopentadecanoyl-Phosphatidylglycerophosphate phosphohydrolase, EC 3.1.3.27
   H2O + Dianteisopentadecanoylphosphatidylglycerophosphate => Phosphate + H+ + Dianteisopentadecanoylphosphatidylglycerol  (cytosol)
   Genes: JCDIFE_19055

157. isoheptadecanoyl-Diacylglycerol kinase, EC 2.7.1.107
   ATP + 1,2-Diisoheptadecanoyl-sn-glycerol <=> ADP + 1,2-diisoheptadecanoyl-sn-glycerol 3-phosphate  (cytosol)
   Genes: JCDIFE_15905

158. isoheptadecanoyl-phosphatidate cytidylyltransferase, EC 2.7.7.41
   CTP + 1,2-diisoheptadecanoyl-sn-glycerol 3-phosphate => PPi + H+ + CDP-1,2-diisoheptadecanoylglycerol  (cytosol)
   Genes: JCDIFE_08570

159. 3-hydroxyacyl-[acyl-carrier-protein] dehydratase (n-C18:0), EC 4.2.1.61
   R-3-Hydroxyoctadecanoyl-acyl-carrierprotein- <=> H2O + trans-octadec-2-enoyl-[acyl-carrier protein]  (cytosol)
   Genes: JCDIFE_09390

160. enoyl-[acyl-carrier-protein] reductase (NADH) (n-C18:0), EC 1.3.1.9
   NADH + H+ + trans-octadec-2-enoyl-[acyl-carrier protein] <=> NAD + Octadecanoyl-ACP  (cytosol)
   Genes: JCDIFE_08920

161. anteisoheptadecanoyl-Phosphatidylglycerophosphate phosphohydrolase, EC 3.1.3.27
   H2O + Dianteisoheptadecanoylphosphatidylglycerophosphate => Phosphate + H+ + Dianteisoheptadecanoylphosphatidylglycerol  (cytosol)
   Genes: JCDIFE_19055

162. 2-Acetolactate methylmutase, EC 5.4.99.3
   ALCTT <=> 2-Oxo-3-hydroxyisovalerate  (cytosol)
   Genes: JCDIFE_10030 or JCDIFE_11925

163. phosphatidylglycerol phosphate phosphatase (n-C14:0), EC 3.1.3.27
   H2O + Phosphatidylglycerophosphate ditetradecanoyl => Phosphate + H+ + Phosphatidylglycerol ditetradecanoyl  (cytosol)
   Genes: JCDIFE_19055

164. 3-Oxooctodecanoyl-ACP:malonyl-[acyl-carrier-protein] C-acyltransferase (decarboxylating), EC 2.3.1.0
   hexadecanoyl-acp + Malonyl-acyl-carrierprotein- => CO2 + ACP + 3-Oxooctodecanoyl-ACP  (cytosol)
   Genes: JCDIFE_05405

165. 3-Hydroxyoctodecanoyl-ACP:NADP+ oxidoreductase, EC 1.1.1.0
   NADPH + H+ + 3-Oxooctodecanoyl-ACP <=> NADP + 3-Hydroxyoctodecanoyl-ACP  (cytosol)
   Genes: JCDIFE_06630 or JCDIFE_06630 or JCDIFE_19870

166. trans-Octodec-2-enoyl-ACP hydro-lyase, EC 4.2.1.0
   3-Hydroxyoctodecanoyl-ACP <=> H2O + trans-Octodec-2-enoyl-ACP  (cytosol)
   Genes: JCDIFE_09390

167. trans-Octodec-2-enoyl-ACP:NAD+ oxidoreductase (A-specific), EC 1.3.1.0
   NADH + H+ + trans-Octodec-2-enoyl-ACP => NAD + Octodecanoyl-ACP  (cytosol)
   Genes: JCDIFE_08920

168. anteisopentadecanoyl-Diacylglycerol kinase, EC 2.7.1.107
   ATP + 1,2-Dianteisopentadecanoyl-sn-glycerol <=> ADP + 1,2-dianteisopentadecanoyl-sn-glycerol 3-phosphate  (cytosol)
   Genes: JCDIFE_15905

169. anteisopentadecanoyl-phosphatidate cytidylyltransferase, EC 2.7.7.41
   CTP + 1,2-dianteisopentadecanoyl-sn-glycerol 3-phosphate => PPi + H+ + CDP-1,2-dianteisopentadecanoylglycerol  (cytosol)
   Genes: JCDIFE_08570

170. anteisopentadecanoyl-lipoteichoic acid synthesis (n=24), linked, unsubstituted, EC 2.7.8.12
   24 CDPglycerol + Diglucosyl-1,2 dianteisopentadecanoylglycerol <=> 24 CMP + 24 H+ + Anteisopentadecanoyllipoteichoic acid (n=24), linked, unsubstituted  (cytosol)
   Genes: JCDIFE_05425

171. anteisopentadecanoyl-lipoteichoic acid synthesis (n=24), linked, N-acetylglucosamine substituted, EC 2.7.8.-
   24 UDP-N-acetylglucosamine + Anteisopentadecanoyllipoteichoic acid (n=24), linked, unsubstituted <=> 24 UDP + Anteisopentadecanoyllipoteichoic acid (n=24), linked, N-acetyl-D-glucosamine  (cytosol)
   Genes: JCDIFE_07565 or JCDIFE_12245 or JCDIFE_16025 or JCDIFE_18630

172. 9-methyl-3-oxo-decanoyl-ACP:NADP+ oxidoreductase, EC 1.1.1.0
   NADPH + H+ + 9-methyl-3-oxo-decanoyl-ACP <=> NADP + 9-methyl-3-hydroxy-decanoyl-ACP  (cytosol)
   Genes: JCDIFE_06630

173. anteisoheptadecanoyl-lipoteichoic acid synthesis (n=24), linked, unsubstituted, EC 2.7.8.12
   24 CDPglycerol + Diglucosyl-1,2 dianteisoheptadecanoylglycerol <=> 24 CMP + 24 H+ + Anteisoheptadecanoyllipoteichoic acid (n=24), linked, unsubstituted  (cytosol)
   Genes: JCDIFE_05425

174. DNA synthesis
   0.516638 dATP + 0.516638 dCTP + 0.516638 dGTP + 0.516638 TTP => DNA + 2.06655 PPi  (cytosol)
   Genes: JCDIFE_08050 and JCDIFE_00625 and JCDIFE_02800 and JCDIFE_06065 and JCDIFE_19010 and JCDIFE_08330 and JCDIFE_01685 and JCDIFE_15765 and (JCDIFE_03090 or JCDIFE_15415) and JCDIFE_15700 and JCDIFE_17185 and JCDIFE_06810 and (JCDIFE_00625 or JCDIFE_05840 or JCDIFE_07470 or JCDIFE_12025 or JCDIFE_15245 or JCDIFE_16385 or JCDIFE_18390) and JCDIFE_00005

175. FACOAL140(ISO), EC 6.2.1.3
   ATP + CoA + fa1 => PPi + AMP + fa1coa  (cytosol)
   Genes: JCDIFE_00050 or JCDIFE_02655 or JCDIFE_03260 or JCDIFE_13025 or JCDIFE_15990

176. phosphatidylglycerol phosphate phosphatase (n-C14:0), EC 3.1.3.27
   H2O + Phosphatidylglycerophosphate didodecanoyl => Phosphate + H+ + Phosphatidylglycerol didodecanoyl  (cytosol)
   Genes: JCDIFE_19055

177. isotetradecanoyl-Phosphatidylglycerophosphate phosphohydrolase, EC 3.1.3.27
   H2O + Diisotetradecanoylphosphatidylglycerophosphate => Phosphate + H+ + Diisotetradecanoylphosphatidylglycerol  (cytosol)
   Genes: JCDIFE_19055

178. Glycolate oxidase
   Glycolate + Ubiquinone-8 => Glyoxalate + Ubiquinol-8  (cytosol)
   Genes: JCDIFE_21135

179. RXN-13329
   NH3 + Glyoxalate => H2O + Iminoglycine  (cytosol)

180. 9-methyl-trans-dec-2-enoyl-ACP:NAD+ oxidoreductase (A-specific), EC 1.3.1.0
   NADH + H+ + 9-methyl-trans-dec-2-enoyl-ACP => NAD + 9-methyl-decanoyl-ACP  (cytosol)
   Genes: JCDIFE_08920

181. PPTT, EC 2.5.1.-, 2.5.1.33
   Isopentenyldiphosphate + pendp => PPi + H+ + all-trans-Hexaprenyl diphosphate  (cytosol)
   Genes: JCDIFE_04715

182. trans-hexaprenyltranstransferase, EC 2.5.1.-, 2.5.1.30
   Isopentenyldiphosphate + all-trans-Hexaprenyl diphosphate => PPi + H+ + all-trans-Heptaprenyl diphosphate  (cytosol)
   Genes: JCDIFE_04715

183. rxn12008, EC 2.5.1.-
   Isopentenyldiphosphate + all-trans-Heptaprenyl diphosphate => PPi + H+ + Farnesylfarnesylgeraniol  (cytosol)
   Genes: JCDIFE_04715

184. 4-methyl-trans-pent-2-enoyl-ACP:NAD+ oxidoreductase (A-specific), EC 1.3.1.0
   NADH + H+ + 4-methyl-trans-pent-2-enoyl-ACP => NAD + 4-methyl-pentanoyl-ACP  (cytosol)
   Genes: JCDIFE_08920

185. 12-methyl-trans-tridec-2-enoyl-ACP:NAD+ oxidoreductase (A-specific), EC 1.3.1.0
   NADH + H+ + 12-methyl-trans-tridec-2-enoyl-ACP => NAD + 12-methyl-tridecanoyl-ACP  (cytosol)
   Genes: JCDIFE_08920

186. Glycerone phosphate phosphohydrolase (alkaline optimum), EC 3.1.3.1, 3.1.3.2
   H2O + Glycerone-phosphate => Phosphate + Glycerone  (cytosol)
   Genes: JCDIFE_00475 or JCDIFE_01970 or JCDIFE_02285 or JCDIFE_05055 or JCDIFE_10985

187. FACOAL170(ISO), EC 6.2.1.3
   ATP + CoA + fa11 => PPi + AMP + fa11coa  (cytosol)
   Genes: JCDIFE_00050 or JCDIFE_02655 or JCDIFE_03260 or JCDIFE_13025 or JCDIFE_15990

188. isopentadecanoyl-lipoteichoic acid synthesis (n=24), linked, unsubstituted, EC 2.7.8.12
   24 CDPglycerol + Diglucosyl-1,2 diisopentadecanoylglycerol <=> 24 CMP + 24 H+ + Isopentadecanoyllipoteichoic acid (n=24), linked, unsubstituted  (cytosol)
   Genes: JCDIFE_05425

189. isopentadecanoyl-lipoteichoic acid synthesis (n=24), linked, N-acetylglucosamine substituted, EC 2.7.8.-
   24 UDP-N-acetylglucosamine + Isopentadecanoyllipoteichoic acid (n=24), linked, unsubstituted <=> 24 UDP + Isopentadecanoyllipoteichoic acid (n=24), linked, N-acetyl-D-glucosamine  (cytosol)
   Genes: JCDIFE_07565 or JCDIFE_12245 or JCDIFE_16025 or JCDIFE_18630

190. FACOAL150(ISO), EC 6.2.1.3
   ATP + CoA + fa3 => PPi + AMP + fa3coa  (cytosol)
   Genes: JCDIFE_00050 or JCDIFE_02655 or JCDIFE_03260 or JCDIFE_13025 or JCDIFE_15990

191. Dihydrolipoamide:NAD+ oxidoreductase, EC 1.8.1.4
   NAD + Dihydrolipoamide <=> NADH + H+ + Lipoamide  (cytosol)
   Genes: JCDIFE_04190 or JCDIFE_10285 or JCDIFE_14100

192. murein D,D-endopeptidase (murein4px4px4p) (periplasm)
   H2O + three disacharide linked murein units (tetrapeptide crosslinked tetrapeptide (A2pm->D-ala) & tetrapeptide corsslinked tetrapeptide (A2pm->D-ala)) (middle of chain) <=> three disacharide linked murein units (tetrapeptide crosslinked tetrapeptide (A2pm->D-ala), one uncrosslinked tetrapaptide) (middle of chain)  (cytosol)
   Genes: JCDIFE_04175

193. 3-(indol-3-yl)pyruvate:ferredoxin oxidoreductase (decarboxylating,CoA-indole-acetylating), EC 1.2.7.8
   CoA + Indolepyruvate + Oxidizedferredoxin <=> CO2 + S-2-(Indol-3-yl)acetyl-CoA + Reducedferredoxin  (cytosol)
   Genes: JCDIFE_12995 and JCDIFE_12990

194. diacylglycerol kinase (n-C12:0), EC 2.7.1.107
   ATP + 1,2-Diacyl-sn-glycerol didodecanoyl => ADP + 1,2-didodecanoyl-sn-glycerol 3-phosphate  (cytosol)
   Genes: JCDIFE_15905

195. CDP-diacylglycerol synthetase (n-C12:0), EC 2.7.7.41
   CTP + 1,2-didodecanoyl-sn-glycerol 3-phosphate => PPi + H+ + CDP-1,2-didodecanoylglycerol  (cytosol)
   Genes: JCDIFE_08570

196. 6-methyl-3-oxo-heptanoyl-ACP:NADP+ oxidoreductase, EC 1.1.1.0
   NADPH + H+ + 6-methyl-3-oxo-heptanoyl-ACP <=> NADP + 6-methyl-3-hydroxy-heptanoyl-ACP  (cytosol)
   Genes: JCDIFE_06630

197. 8-methyl-trans-non-2-enoyl-ACP:NAD+ oxidoreductase (A-specific), EC 1.3.1.0
   NADH + H+ + 8-methyl-trans-non-2-enoyl-ACP => NAD + 8-methyl-nonanoyl-ACP  (cytosol)
   Genes: JCDIFE_08920

198. myristoyl-lipoteichoic acid synthesis (n=24), linked, unsubstituted, EC 2.7.8.12
   24 CDPglycerol + Diglucosyl-1,2 dimyristoylglycerol <=> 24 CMP + 24 H+ + Myristoyllipoteichoic acid (n=24), linked, unsubstituted  (cytosol)
   Genes: JCDIFE_05425

199. myristoyl-lipoteichoic acid synthesis (n=24), linked, N-acetylglucosamine substituted, EC 2.7.8.-
   24 UDP-N-acetylglucosamine + Myristoyllipoteichoic acid (n=24), linked, unsubstituted <=> 24 UDP + Myristoyllipoteichoic acid (n=24), linked, N-acetyl-D-glucosamine  (cytosol)
   Genes: JCDIFE_07565 or JCDIFE_12245 or JCDIFE_16025 or JCDIFE_18630

200. Undecaprenyl-diphospho-N-acetylmuramoyl-(N-acetylglucosamine)-, EC 6.3.1.2
   ATP + NH3 + Undecaprenyl-diphospho-N-acetylmuramoyl--N-acetylglucosamine-L-ala-D-glu-meso-2-6-diaminopimeloyl-D-ala-D-ala => ADP + Phosphate + H+ + Undecaprenyl-diphospho-N-acetylmuramoyl-(N-acetylglucosamine)-L-alanyl-D-glutaminyl-meso-2,6-diaminopimeloyl-D-alanyl-D-alanine  (cytosol)
   Genes: JCDIFE_12910

201. 1,4-alpha-glucan-branching enzyme
   Phosphate + Glycogen <=> Glucose-1-phosphate + glycogen(n-1)  (cytosol)
   Genes: JCDIFE_16590

202. Maltodextrin phosphorylase (maltopentaose)
   Phosphate + Maltopentaose <=> Glucose-1-phosphate + Maltotetraose  (cytosol)
   Genes: JCDIFE_16590

203. Maltodextrin phosphorylase (maltohexaose)
   Phosphate + Maltohexaose <=> Glucose-1-phosphate + Maltopentaose  (cytosol)
   Genes: JCDIFE_16590

204. Peptidoglycan subunit synthesis
   Undecaprenyl-diphospho-N-acetylmuramoyl--N-acetylglucosamine-L-ala-D-glu-meso-2-6-diaminopimeloyl-D-ala-D-ala + Peptidoglycan polymer (n-1 subunits) <=> Bactoprenyl diphosphate + Peptidoglycan polymer (n subunits)  (cytosol)
   Genes: JCDIFE_07990

205. CDP-glycerol:poly(glycerophosphate) glycerophosphotransferase, EC 2.7.8.12
   45 CDPglycerol + N-Acetyl-beta-D-mannosaminyl-1,4-N-acetyl-D- glucosaminyldiphosphoundecaprenol <=> 45 CMP + 45 H+ + Prenol-45n teichoic acid  (cytosol)
   Genes: JCDIFE_05480 and JCDIFE_05425

206. mRNA synthesis
   0.400316 CTP + 0.645033 GTP + 0.432248 UTP + 0.524271 ATP => mRNA + 2.00187 PPi  (cytosol)
   Genes: JCDIFE_06350 and (JCDIFE_06170 or JCDIFE_06175) and JCDIFE_17020 and JCDIFE_10335 and JCDIFE_05400 and JCDIFE_05700 and JCDIFE_03780 and JCDIFE_03930

207. 3-hydroxyacyl-[acyl-carrier-protein] dehydratase (n-C14:1), EC 4.2.1.61
   (R)-3-hydroxy-cis-myristol-7-eoyl-[acyl-carrier protein] <=> H2O + trans-3-cis-7-myristoleoyl-[acyl-carrier protein]  (cytosol)
   Genes: JCDIFE_09390

208. 8-methyl-3-oxo-decanoyl-ACP:NADP+ oxidoreductase, EC 1.1.1.0
   NADPH + H+ + 8-methyl-3-oxo-decanoyl-ACP <=> NADP + 8-methyl-3-hydroxy-decanoyl-ACP  (cytosol)
   Genes: JCDIFE_06630

209. palmitoyl-lipoteichoic acid synthesis (n=24), linked, unsubstituted, EC 2.7.8.12
   24 CDPglycerol + Diglucosyl-1,2 dipalmitoylglycerol <=> 24 CMP + 24 H+ + Palmitoyllipoteichoic acid (n=24), linked, unsubstituted  (cytosol)
   Genes: JCDIFE_05425

210. palmitoyl-lipoteichoic acid synthesis (n=24), linked, N-acetylglucosamine substituted, EC 2.7.8.-
   24 UDP-N-acetylglucosamine + Palmitoyllipoteichoic acid (n=24), linked, unsubstituted <=> 24 UDP + Palmitoyllipoteichoic acid (n=24), linked, N-acetyl-D-glucosamine  (cytosol)
   Genes: JCDIFE_07565 or JCDIFE_12245 or JCDIFE_16025 or JCDIFE_18630

211. 4-methyl-3-oxo-hexanoyl-ACP:NADP+ oxidoreductase, EC 1.1.1.0
   NADPH + H+ + 4-methyl-3-oxo-hexanoyl-ACP <=> NADP + 4-methyl-3-hydroxy-hexanoyl-ACP  (cytosol)
   Genes: JCDIFE_06630

212. 4-methyl-3-hydroxy-hexanoyl-ACP hydro-lyase, EC 4.2.1.0
   4-methyl-3-hydroxy-hexanoyl-ACP <=> H2O + 4-methyl-trans-hex-2-enoyl-ACP  (cytosol)
   Genes: JCDIFE_09390

213. 4-methyl-trans-hex-2-enoyl-ACP:NAD+ oxidoreductase (A-specific), EC 1.3.1.0
   NADH + H+ + 4-methyl-trans-hex-2-enoyl-ACP => NAD + 4-methyl-hexanoyl-ACP  (cytosol)
   Genes: JCDIFE_08920

214. phosphatidylglycerol phosphate phosphatase (n-C16:0), EC 3.1.3.27
   H2O + Phosphatidylglycerophosphate dihexadecanoyl => Phosphate + H+ + Phosphatidylglycerol dihexadecanoyl  (cytosol)
   Genes: JCDIFE_19055

215. phosphatidylglycerol phosphate phosphatase (n-C18:1), EC 3.1.3.27
   H2O + Phosphatidylglycerophosphate dioctadec-11-enoyl => Phosphate + H+ + Phosphatidylglycerol dioctadec-11-enoyl  (cytosol)
   Genes: JCDIFE_19055

216. protein-dithiol:NADP+ oxidoreductase, EC 1.8.1.8
   NADP + Protein dithiol <=> NADPH + H+ + Protein disulfide  (cytosol)
   Genes: JCDIFE_11550

217. Cystathionine L-homocysteine-lyase (deaminating), EC 4.4.1.8
   H2O + Cystathionine => NH3 + Pyruvate + Homocysteine  (cytosol)
   Genes: JCDIFE_09270 or JCDIFE_13880

218. UTP:pyruvate 2-O-phosphotransferase, EC 2.7.1.40
   Pyruvate + UTP => UDP + Phosphoenolpyruvate + H+  (cytosol)
   Genes: JCDIFE_03305

219. CTP:pyruvate 2-O-phosphotransferase, EC 2.7.1.40
   Pyruvate + CTP => Phosphoenolpyruvate + H+ + CDP  (cytosol)
   Genes: JCDIFE_03305

220. isopentadecanoyl-Phosphatidylglycerophosphate phosphohydrolase, EC 3.1.3.27
   H2O + Diisopentadecanoylphosphatidylglycerophosphate => Phosphate + H+ + Diisopentadecanoylphosphatidylglycerol  (cytosol)
   Genes: JCDIFE_19055

221. 4-amino-2-methyl-5-phosphomethylpyrimidine synthetase
   H2O + NAD + AIR <=> NADH + 2 Formate + 4 H+ + 4-Amino-5-phosphomethyl-2-methylpyrimidine  (cytosol)
   Genes: JCDIFE_14920

222. Cobalt-precorrin-2 C(20)-methyltransferase, EC 2.1.1.151
   S-Adenosyl-L-methionine + 2 H+ + Cobalt-precorrin 2 <=> S-Adenosyl-homocysteine + Cobalt-precorrin 3  (cytosol)
   Genes: JCDIFE_14085

223. isotetradecanoyl-Diacylglycerol kinase, EC 2.7.1.107
   ATP + 1,2-Diisotetradecanoyl-sn-glycerol <=> ADP + 1,2-diisotetradecanoyl-sn-glycerol 3-phosphate  (cytosol)
   Genes: JCDIFE_15905

224. isotetradecanoyl-phosphatidate cytidylyltransferase, EC 2.7.7.41
   CTP + 1,2-diisotetradecanoyl-sn-glycerol 3-phosphate => PPi + H+ + CDP-1,2-diisotetradecanoylglycerol  (cytosol)
   Genes: JCDIFE_08570

225. 10-methyl-3-oxo-dodecanoyl-ACP:NADP+ oxidoreductase, EC 1.1.1.0
   NADPH + H+ + 10-methyl-3-oxo-dodecanoyl-ACP <=> NADP + 10-methyl-3-hydroxy-dodecanoyl-ACP  (cytosol)
   Genes: JCDIFE_06630

226. 10-methyl-3-hydroxy-dodecanoyl-ACP hydro-lyase, EC 4.2.1.0
   10-methyl-3-hydroxy-dodecanoyl-ACP <=> H2O + 10-methyl-trans-dodec-2-enoyl-ACP  (cytosol)
   Genes: JCDIFE_09390

227. 10-methyl-trans-dodec-2-enoyl-ACP:NAD+ oxidoreductase (A-specific), EC 1.3.1.0
   NADH + H+ + 10-methyl-trans-dodec-2-enoyl-ACP => NAD + 10-methyl-dodecanoyl-ACP  (cytosol)
   Genes: JCDIFE_08920

228. 12-methyl-3-oxo-tridecanoyl-ACP:NADP+ oxidoreductase, EC 1.1.1.0
   NADPH + H+ + 12-methyl-3-oxo-tridecanoyl-ACP <=> NADP + 12-methyl-3-hydroxy-tridecanoyl-ACP  (cytosol)
   Genes: JCDIFE_06630

229. polyphosphate kinase, EC 2.7.4.1
   ATP + PPi + H+ <=> ADP + Triphosphate  (cytosol)
   Genes: JCDIFE_10345

230. adenylate kinase (Inorganic triphosphate)
   AMP + Triphosphate <=> ADP + PPi  (cytosol)
   Genes: JCDIFE_09505

231. [c0], EC 2.5.1.17
   2 ATP + Reduced-Flavoproteins + 2 Cbi(II) <=> 3 H+ + 2 Triphosphate + 2 Adenosyl cobinamide + Oxidized-Flavoproteins  (cytosol)
   Genes: JCDIFE_06015 or JCDIFE_14235 or JCDIFE_14235

232. fatty-acid--CoA ligase (octadecenoate)
   ATP + CoA + octadecenoate => PPi + AMP + Octadecenoyl-CoA  (cytosol)
   Genes: JCDIFE_00050 or JCDIFE_02655 or JCDIFE_03260 or JCDIFE_13025 or JCDIFE_15990

233. Nucleoside triphosphate pyrophosphorylase (dttp), EC 3.6.1.-
   H2O + TTP => PPi + 2 H+ + dTMP  (cytosol)
   Genes: JCDIFE_10895

234. diacylglycerol kinase (n-C14:0), EC 2.7.1.107
   ATP + 1,2-Diacyl-sn-glycerol ditetradecanoyl => ADP + 1,2-ditetradecanoyl-sn-glycerol 3-phosphate  (cytosol)
   Genes: JCDIFE_15905

235. 4-(phosphonooxy)threonine:NAD oxidoreductase, EC 1.1.1.262
   NAD + 4-(Phosphonooxy)-threonine => NADH + CO2 + 3-Amino-2-oxopropyl phosphate  (cytosol)
   Genes: JCDIFE_11225

236. diacylglycerol kinase (n-C16:1), EC 2.7.1.107
   ATP + 1,2-Diacyl-sn-glycerol dihexadec-9-enoyl => ADP + 1,2-dihexadec-9-enoyl-sn-glycerol 3-phosphate  (cytosol)
   Genes: JCDIFE_15905

237. CDP-diacylglycerol synthetase (n-C16:1), EC 2.7.7.41
   CTP + 1,2-dihexadec-9-enoyl-sn-glycerol 3-phosphate => PPi + H+ + CDP-1,2-dihexadec-9-enoylglycerol  (cytosol)
   Genes: JCDIFE_08570

238. trans,trans,cis-geranylgeranyl-diphosphate:isopentenyl-diphosphategeranylgeranylcistransferase, EC 2.5.1.-, 2.5.1.31
   Isopentenyldiphosphate + trans,trans,cis-Geranylgeranyl diphosphate => PPi + H+ + ditrans,dicis-Pentaprenyl diphosphate  (cytosol)
   Genes: JCDIFE_01855

239. ditrans,dicis-pentaprenyl-diphosphate:isopentenyl-diphosphatepentaprenylcistransferase, EC 2.5.1.-, 2.5.1.31
   Isopentenyldiphosphate + ditrans,dicis-Pentaprenyl diphosphate => PPi + H+ + ditrans,tricis-Hexaprenyl diphosphate  (cytosol)
   Genes: JCDIFE_01855

240. ditrans,tricis-hexaprenyl-diphosphate:isopentenyl-diphosphatehexaprenylcistransferase, EC 2.5.1.-, 2.5.1.31
   Isopentenyldiphosphate + ditrans,tricis-Hexaprenyl diphosphate => PPi + H+ + ditrans,tetracis-Heptaprenyl diphosphate  (cytosol)
   Genes: JCDIFE_01855

241. ditrans,tetracis-heptaprenyl-diphosphate:isopentenyl-diphosphateheptaprenylcistransferase, EC 2.5.1.-, 2.5.1.31
   Isopentenyldiphosphate + ditrans,tetracis-Heptaprenyl diphosphate => PPi + H+ + ditrans,pentacis-Octaprenyl diphosphate  (cytosol)
   Genes: JCDIFE_01855

242. ditrans,pentacis-octaprenyl-diphosphate:isopentenyl-diphosphateoctaprenylcistransferase, EC 2.5.1.-, 2.5.1.31
   Isopentenyldiphosphate + ditrans,pentacis-Octaprenyl diphosphate => PPi + H+ + ditrans,hexacis-Nonaprenyl diphosphate  (cytosol)
   Genes: JCDIFE_01855

243. ditrans,hexacis-nonaprenyl-diphosphate:isopentenyl-diphosphatenonaprenylcistransferase, EC 2.5.1.-, 2.5.1.31
   Isopentenyldiphosphate + ditrans,hexacis-Nonaprenyl diphosphate => PPi + H+ + all trans Decaprenyl diphosphate  (cytosol)
   Genes: JCDIFE_01855

244. di-trans,poly-cis-decaprenyl-diphosphate:isopentenyl-diphosphate undecaprenylcistransferase, EC 2.5.1.-, 2.5.1.31
   Isopentenyldiphosphate + all trans Decaprenyl diphosphate => PPi + H+ + Bactoprenyl diphosphate  (cytosol)
   Genes: JCDIFE_01855

245. rxn04132
   H2O + 5-Hydroxyisourate => CO2 + H+ + (R)-Allantoin  (cytosol)

246. ATP aminohydrolase, EC 3.5.4.18
   H2O + ATP + H+ => NH3 + ITP  (cytosol)

247. rxn04133
   H2O + 5-Hydroxyisourate => CO2 + H+ + Allantoin  (cytosol)

248. enterobactin Fe(III) binding (spontaneous)
   Enterobactin + fe3 <=> Fe-enterochlin  (extracellular)

249. 2C-methyl-D-erythritol 2,4 cyclodiphosphate dehydratase
   NADH + H+ + 2-C-methyl-D-erythritol2-4-cyclodiphosphate => H2O + NAD + 1-Hydroxy-2-methyl-2-butenyl 4-diphosphate  (cytosol)

250. NCAIR synthetase and NCAIR mutase
   ATP + H2CO3 + AIR => ADP + Phosphate + H+ + 5'-Phosphoribosyl-4-carboxy-5-aminoimidazole  (cytosol)

251. sulfoethylcysteine synthase
   NADH + H+ + 2-(sulfomethyl)thiazolidine-4-carboxylic acid => NAD + sulfoethylcysteine  (cytosol)

252. 7,8-didemethyl-8-hydroxy-5-deazariboflavin synthetase
   H2O + 2 NADP + p-hydroxyphenylpyruvate + 4--1-D-Ribitylamino-5-aminouracil => 7,8-didemethyl-8-hydroxy-5-deazariboflavin + 2 NADPH + NH3 + 2 H+ + Oxalate  (cytosol)

253. alpha-ketosubmerate:CoA ligase
   Glycerate + Pimeloyl-CoA => 2-oxooctanedioic acid + H2O + Acetyl-CoA  (cytosol)

254. Spermidine acetyltransferase (N8), EC 2.3.1.57
   Acetyl-CoA + Spermidine => CoA + H+ + N8-Acetylspermidine  (cytosol)
   Genes: JCDIFE_13780

255. Acetyl-CoA:maltose O-acetyltransferase, EC 2.3.1.79
   Acetyl-CoA + Maltose => CoA + Acetyl-maltose  (cytosol)
   Genes: JCDIFE_01445 or JCDIFE_13865

256. alpha-ketosubmerate decarboxylase
   H+ + 2-oxooctanedioic acid => CO2 + 7-oxoheptanoic acid  (cytosol)

257. 2-phospho-L-lactate synthase
   GTP + L-Lactate => GDP + H+ + 2-phospho-L-lactate  (cytosol)

258. LPPG synthetase
   2-phospho-L-lactate + GTP => lactyl-(2)-diphospho-(5')-guanosine + PPi  (cytosol)

259. Thiosulfate:ferricytochrome-c oxidoreductase, EC 1.8.2.2
   2 H+ + 2 Cytochrome c2+ + Tetrathionate => 2 Cytochrome c3+ + 2 H2S2O3  (cytosol)

260. NADH dehydrogenase (menaquinone-8 & 0 protons), EC 1.6.5.3
   NADH + H+ + Menaquinone 8 => NAD + Menaquinol 8  (cytosol)
   Genes: JCDIFE_15030 or JCDIFE_17000

261. fumarate reductase, EC 1.3.99.1
   Fumarate + Menaquinol 8 <=> Succinate + Menaquinone 8  (cytosol)
   Genes: JCDIFE_03655 and JCDIFE_03660

262. fumarate reductase, EC 1.3.99.1
   Fumarate + 2-Demethylmenaquinol 8 <=> Succinate + 2-Demethylmenaquinone 8  (cytosol)
   Genes: JCDIFE_03655 and JCDIFE_03660

263. quinone reductase, EC 1.6.5.2, 1.6.5.3
   NADH + H+ + 2-Demethylmenaquinone 8 => NAD + 2-Demethylmenaquinol 8  (cytosol)
   Genes: JCDIFE_15030 or JCDIFE_17000

264. Glycolate oxidase
   Glycolate + 2-Demethylmenaquinone 8 => Glyoxalate + 2-Demethylmenaquinol 8  (cytosol)
   Genes: JCDIFE_21135

265. Glycolate oxidase
   Glycolate + Menaquinone 8 => Glyoxalate + Menaquinol 8  (cytosol)
   Genes: JCDIFE_21135